De Novo Triacylglycerol Biosynthesis TG(a-21:0/i-20:0/8:0) (SMP0038631, PW039535)

Organism: Homo sapiens
Category: Metabolite Pathway / Metabolic

Description
A triglyceride (TG, triacylglycerol, TAG, or triacylglyceride) is an ester derived from glycerol and three fatty acids. Triglycerides are the main constituents of body fat in humans and other animals, as well as vegetable fat. They are also present in the blood to enable the bidirectional transference of adipose fat and blood glucose from the liver, and are a major component of human skin oils. (Wikipedia) De novo biosynthesis of triglycerides is also known as the phosphatidic acid pathway, and it is mainly associated with the liver and adipose tissue. All membrane-localized enzymes are coloured dark green in the image. First, dihydroxyacetone phosphate (or glycerone phosphate) from glycolysis is used by the cytosolic enzyme glycerol-3-phosphate dehydrogenase [NAD(+)] to synthesize sn-glycerol 3-phosphate. Second, the mitochondrial outer membrane enzyme glycerol-3-phosphate acyltransferase esterifies an acyl-group to the sn-1 position of sn-glycerol 3-phosphate to form 1-acyl-sn-glycerol 3-phosphate (lysophosphatidic acid or LPA). The next three steps are localized to the endoplasmic reticulum membrane. The enzyme 1-acyl-sn-glycerol-3-phosphate acyltransferase converts LPA into phosphatidic acid (1,2-diacyl-sn-glycerol 3-phosphate) by esterifying an acyl-group to the sn-2 position of the glycerol backbone. Next, magnesium-dependent phosphatidate phosphatase catalyzes the conversion of phosphatidic acid into diacylglycerol. Last, the enzyme diacylglycerol O-acyltransferase synthesizes triacylglycerol from diacylglycerol and a fatty acyl-CoA.

Reactions
1. NADH + Dihydroxyacetone phosphate + Hydrogen Ion => NAD + Glycerol 3-phosphate; catalysed by Glycerol-3-phosphate dehydrogenase [NAD(+)], cytoplasmic (GPD1)
2. Anteisoheneicosanoyl-CoA + Glycerol 3-phosphate => Coenzyme A + LPA(a-21:0/0:0); catalysed by Glycerol-3-phosphate acyltransferase 1, mitochondrial (GPAM)
3. LPA(a-21:0/0:0) + Isoeicosanoyl-CoA => Coenzyme A + PA(a-21:0/i-20:0); catalysed by 1-acyl-sn-glycerol-3-phosphate acyltransferase alpha (AGPAT1)
4. Water + PA(a-21:0/i-20:0) => DG(a-21:0/i-20:0/0:0) + Phosphate; catalysed by Phosphatidate phosphatase LPIN1 (LPIN1)
5. DG(a-21:0/i-20:0/0:0) + Octanoyl-CoA => Coenzyme A + TG(a-21:0/i-20:0/8:0); catalysed by Diacylglycerol O-acyltransferase 1 (DGAT1)

Linked pathways
Glycolysis via Dihydroxyacetone phosphate

Proteins
Glycerol-3-phosphate acyltransferase 1, mitochondrial (GPAM, Q9HCL2); Glycerol-3-phosphate dehydrogenase [NAD(+)], cytoplasmic (GPD1, P21695); 1-acyl-sn-glycerol-3-phosphate acyltransferase alpha (AGPAT1, Q99943); Diacylglycerol O-acyltransferase 1 (DGAT1, O75907); Phosphatidate phosphatase LPIN1 (LPIN1, Q14693)

Metabolites
Anteisoheneicosanoyl-CoA; Coenzyme A; DG(a-21:0/i-20:0/0:0); Dihydroxyacetone phosphate; Glycerol 3-phosphate; Hydrogen Ion; Isoeicosanoyl-CoA; LPA(a-21:0/0:0); NAD; NADH; Octanoyl-CoA; PA(a-21:0/i-20:0); Phosphate; TG(a-21:0/i-20:0/8:0); Water

References
PMID 18238778, PMID 21873652, PMID 16214399, PMID 8944226, PMID 24549054, PMID 7772607, PMID 14702039, PMID 17974005